Achromobacter xylosoxidans GCA_001275865.1 (cristalzucsd/Achromobacter_xylosoxidans): Glycerophospholipid metabolism (part 1 of 2)
Organism: Achromobacter xylosoxidans
159 reactions and 31 genes.
The model file names no subsystems; reactions are grouped by the subsystem or pathway that their identifiers have in BiGG, VMH, KEGG or MetaCyc, so a group may be only a fragment of its pathway.

1. Glycerophosphodiester phosphodiesterase (Glycerophosphocholine) (GPDDA1), EC 3.1.4.46, 3.1.4.2
   Sn-Glycero-3-phosphocholine + H2O → H+ + Glycerol 3-phosphate + Choline  (cytoplasm)
   Genes: G_KOQ43663__46__1 [KOQ43663.1]
   Rhea 16061, 16063; KEGG R01030; MetaNetX MNXR100410

2. Phosphatidylglycerol synthase (n-C18:0) (PGSA180), EC 2.7.8.5
   Glycerol 3-phosphate + CDP-1,2-dioctadecanoylglycerol → H+ + CMP + Phosphatidylglycerophosphate (dioctadecanoyl, n-C18:0)  (cytoplasm)
   Genes: G_KOQ37491__46__1 [KOQ37491.1]
   MetaNetX MNXR102595

3. Phosphatidylglycerol phosphate phosphatase (n-C18:0) (PGPP180), EC 3.1.3.27
   H2O + Phosphatidylglycerophosphate (dioctadecanoyl, n-C18:0) → Phosphate + Phosphatidylglycerol (dioctadecanoyl, n-C18:0)  (cytoplasm)
   Genes: G_KOQ42894__46__1 [KOQ42894.1]
   MetaNetX MNXR102566

4. Glycerol-3-phosphate acyltransferase (C14:1) (G3PAT141), EC 2.3.1.15
   Glycerol 3-phosphate + Cis-tetradec-7-enoyl-[acyl-carrier protein] (n-C14:1) → 1-tetradec-7-enoyl-sn-glycerol 3-phosphate + Acyl carrier protein  (cytoplasm)
   Genes: G_KOQ41104__46__1 [KOQ41104.1]
   MetaNetX MNXR99856

5. 1-tetradec-7-enoyl-sn-glycerol 3-phosphate O-acyltransferase (n-C14:1) (AGPAT141), EC 2.3.1.51
   Cis-tetradec-7-enoyl-[acyl-carrier protein] (n-C14:1) + 1-tetradec-7-enoyl-sn-glycerol 3-phosphate → 1,2-ditetradec-7-enoyl-sn-glycerol 3-phosphate + Acyl carrier protein  (cytoplasm)
   Genes: G_KOQ49068__46__1 [KOQ49068.1] or G_KOQ41932__46__1 [KOQ41932.1]
   MetaNetX MNXR95560

6. CDP-diacylglycerol synthetase (n-C14:1) (DASYN141), EC 2.7.7.41
   H+ + 1,2-ditetradec-7-enoyl-sn-glycerol 3-phosphate + CTP → CDP-1,2-ditetradec-7-enoylglycerol + Diphosphate  (cytoplasm)
   Genes: G_KOQ50711__46__1 [KOQ50711.1]
   MetaNetX MNXR97156

7. Phosphatidylglycerol synthase (n-C14:1) (PGSA141)
   Glycerol 3-phosphate + CDP-1,2-ditetradec-7-enoylglycerol → Phosphatidylglycerophosphate (ditetradec-7-enoyl, n-C14:1) + H+ + CMP  (cytoplasm)
   Genes: G_KOQ49616__46__1 [KOQ49616.1]
   MetaNetX MNXR102591

8. Phosphatidylglycerol phosphate phosphatase (n-C14:1) (PGPP141)
   Phosphatidylglycerophosphate (ditetradec-7-enoyl, n-C14:1) + H2O → Phosphate + Phosphatidylglycerol (ditetradec-7-enoyl, n-C14:1)  (cytoplasm)
   Genes: G_KOQ42894__46__1 [KOQ42894.1]
   MetaNetX MNXR102562

9. Phosphatidylserine syntase (n-C14:1) (PSSA141)
   L-Serine + CDP-1,2-ditetradec-7-enoylglycerol → H+ + CMP + Phosphatidylserine (ditetradec-7-enoyl, n-C14:1)  (cytoplasm)
   Genes: G_KOQ51162__46__1 [KOQ51162.1]
   MetaNetX MNXR103268

10. Phosphatidylserine decarboxylase (n-C14:1) (PSD141)
   H+ + Phosphatidylserine (ditetradec-7-enoyl, n-C14:1) → Phosphatidylethanolamine (ditetradec-7-enoyl, n-C14:1) + CO2  (cytoplasm)
   Genes: G_KOQ48945__46__1 [KOQ48945.1]
   MetaNetX MNXR103231

11. Glycerol-3-phosphate acyltransferase (C18:1) (G3PAT181), EC 2.3.1.15
   Glycerol 3-phosphate + Cis-octadec-11-enoyl-[acyl-carrier protein] (n-C18:1) → 1-octadec-11-enoyl-sn-glycerol 3-phosphate + Acyl carrier protein  (cytoplasm)
   Genes: G_KOQ41104__46__1 [KOQ41104.1]
   MetaNetX MNXR99862

12. 1-octadec-7-enoyl-sn-glycerol 3-phosphate O-acyltransferase (n-C18:1) (AGPAT181), EC 2.3.1.51
   1-octadec-11-enoyl-sn-glycerol 3-phosphate + Cis-octadec-11-enoyl-[acyl-carrier protein] (n-C18:1) → 1,2-dioctadec-11-enoyl-sn-glycerol 3-phosphate + Acyl carrier protein  (cytoplasm)
   Genes: G_KOQ49068__46__1 [KOQ49068.1] or G_KOQ41932__46__1 [KOQ41932.1]
   MetaNetX MNXR95567

13. CDP-diacylglycerol synthetase (n-C18:1) (DASYN181), EC 2.7.7.41
   H+ + 1,2-dioctadec-11-enoyl-sn-glycerol 3-phosphate + CTP → Diphosphate + CDP-1,2-dioctadec-11-enoylglycerol  (cytoplasm)
   Genes: G_KOQ50711__46__1 [KOQ50711.1]
   MetaNetX MNXR97161

14. Phosphatidylglycerol synthase (n-C18:1) (PGSA181), EC 2.7.8.5
   Glycerol 3-phosphate + CDP-1,2-dioctadec-11-enoylglycerol → H+ + CMP + Phosphatidylglycerophosphate (dioctadec-11-enoyl, n-C18:1)  (cytoplasm)
   Genes: G_KOQ37491__46__1 [KOQ37491.1]
   MetaNetX MNXR102596

15. Phosphatidylglycerol phosphate phosphatase (n-C18:1) (PGPP181), EC 3.1.3.27
   H2O + Phosphatidylglycerophosphate (dioctadec-11-enoyl, n-C18:1) → Phosphate + Phosphatidylglycerol (dioctadec-11-enoyl, n-C18:1)  (cytoplasm)
   Genes: G_KOQ42894__46__1 [KOQ42894.1]
   MetaNetX MNXR102567

16. Cyclopropane fatty acid synthase (Phosphatidylglycerol, n-C18:0) (CFAS180G), EC 2.1.1.79
   2 S-Adenosyl-L-methionine + Phosphatidylglycerol (dioctadec-11-enoyl, n-C18:1) → 2 H+ + 2 S-Adenosyl-L-homocysteine + Cyclopropane phosphatidylglycerol (dioctadec-11,12-cyclo-anoyl, n-C18:0 cyclo)  (cytoplasm)
   Genes: G_KOQ43928__46__1 [KOQ43928.1] or G_KOQ50381__46__1 [KOQ50381.1]
   MetaNetX MNXR96655

17. Phosphatidylserine syntase (n-C18:1) (PSSA181), EC 2.7.8.8
   L-Serine + CDP-1,2-dioctadec-11-enoylglycerol → H+ + Phosphatidylserine (dioctadec-11-enoyl, n-C18:1) + CMP  (cytoplasm)
   Genes: G_KOQ51162__46__1 [KOQ51162.1]
   MetaNetX MNXR103272

18. Phosphatidylserine decarboxylase (n-C18:1) (PSD181), EC 4.1.1.65
   H+ + Phosphatidylserine (dioctadec-11-enoyl, n-C18:1) → Phosphatidylethanolamine (dioctadec-11-enoyl, n-C18:1) + CO2  (cytoplasm)
   Genes: G_KOQ48945__46__1 [KOQ48945.1]
   MetaNetX MNXR103235

19. Cyclopropane fatty acid synthase (Phosphatidylethanolamine, n-C18:0) (CFAS180E), EC 2.1.1.79
   2 S-Adenosyl-L-methionine + Phosphatidylethanolamine (dioctadec-11-enoyl, n-C18:1) → 2 H+ + 2 S-Adenosyl-L-homocysteine + Cyclopropane phosphatidylethanolamine (dioctadec-11,12-cyclo-anoyl, n-C18:0 cyclo)  (cytoplasm)
   Genes: G_KOQ43928__46__1 [KOQ43928.1] or G_KOQ50381__46__1 [KOQ50381.1]
   MetaNetX MNXR96654

20. Glycerol-3-phosphate acyltransferase (C14:0) (G3PAT140), EC 2.3.1.15
   Glycerol 3-phosphate + Myristoyl-ACP (n-C14:0ACP) → 1-tetradecanoyl-sn-glycerol 3-phosphate + Acyl carrier protein  (cytoplasm)
   Genes: G_KOQ41100__46__1 [KOQ41100.1]
   MetaNetX MNXR99855

21. 1-tetradecanoyl-sn-glycerol 3-phosphate O-acyltransferase (n-C14:0) (AGPAT140), EC 2.3.1.51
   1-tetradecanoyl-sn-glycerol 3-phosphate + Myristoyl-ACP (n-C14:0ACP) → 1,2-ditetradecanoyl-sn-glycerol 3-phosphate + Acyl carrier protein  (cytoplasm)
   Genes: G_KOQ49068__46__1 [KOQ49068.1] or G_KOQ41932__46__1 [KOQ41932.1]
   MetaNetX MNXR95559

22. CDP-diacylglycerol synthetase (n-C14:0) (DASYN140), EC 2.7.7.41
   H+ + CTP + 1,2-ditetradecanoyl-sn-glycerol 3-phosphate → CDP-1,2-ditetradecanoylglycerol + Diphosphate  (cytoplasm)
   Genes: G_KOQ50711__46__1 [KOQ50711.1]
   MetaNetX MNXR97155

23. Phosphatidylglycerol synthase (n-C14:0) (PGSA140)
   Glycerol 3-phosphate + CDP-1,2-ditetradecanoylglycerol → H+ + Phosphatidylglycerophosphate (ditetradecanoyl, n-C14:0) + CMP  (cytoplasm)
   Genes: G_KOQ37491__46__1 [KOQ37491.1]
   MetaNetX MNXR102590

24. Phosphatidylglycerol phosphate phosphatase (n-C14:0) (PGPP140)
   Phosphatidylglycerophosphate (ditetradecanoyl, n-C14:0) + H2O → Phosphate + Phosphatidylglycerol (ditetradecanoyl, n-C14:0)  (cytoplasm)
   Genes: G_KOQ42894__46__1 [KOQ42894.1]
   MetaNetX MNXR102561

25. Glycerol-3-phosphate acyltransferase (C16:0) (G3PAT160), EC 2.3.1.15
   Glycerol 3-phosphate + Palmitoyl-ACP (n-C16:0ACP) → 1-hexadecanoyl-sn-glycerol 3-phosphate + Acyl carrier protein  (cytoplasm)
   Genes: G_KOQ41104__46__1 [KOQ41104.1]
   MetaNetX MNXR99857

26. 1-hexadecanoyl-sn-glycerol 3-phosphate O-acyltransferase (n-C16:0) (AGPAT160), EC 2.3.1.51
   1-hexadecanoyl-sn-glycerol 3-phosphate + Palmitoyl-ACP (n-C16:0ACP) → 1,2-dihexadecanoyl-sn-glycerol 3-phosphate + Acyl carrier protein  (cytoplasm)
   Genes: G_KOQ49068__46__1 [KOQ49068.1] or G_KOQ41932__46__1 [KOQ41932.1]
   MetaNetX MNXR95561

27. CDP-diacylglycerol synthetase (n-C16:0) (DASYN160), EC 2.7.7.41
   1,2-dihexadecanoyl-sn-glycerol 3-phosphate + H+ + CTP → Diphosphate + CDP-1,2-dihexadecanoylglycerol  (cytoplasm)
   Genes: G_KOQ50711__46__1 [KOQ50711.1]
   MetaNetX MNXR97157

28. Phosphatidylglycerol synthase (n-C16:0) (PGSA160), EC 2.7.8.5
   Glycerol 3-phosphate + CDP-1,2-dihexadecanoylglycerol → H+ + Phosphatidylglycerophosphate (dihexadecanoyl, n-C16:0) + CMP  (cytoplasm)
   Genes: G_KOQ37491__46__1 [KOQ37491.1]
   MetaNetX MNXR102592

29. Phosphatidylglycerol phosphate phosphatase (n-C16:0) (PGPP160), EC 3.1.3.27
   Phosphatidylglycerophosphate (dihexadecanoyl, n-C16:0) + H2O → Phosphate + Phosphatidylglycerol (dihexadecanoyl, n-C16:0)  (cytoplasm)
   Genes: G_KOQ42894__46__1 [KOQ42894.1]
   MetaNetX MNXR102563

30. Phosphatidylserine syntase (n-C16:0) (PSSA160), EC 2.7.8.8
   L-Serine + CDP-1,2-dihexadecanoylglycerol → H+ + Phosphatidylserine (dihexadecanoyl, n-C16:0) + CMP  (cytoplasm)
   Genes: G_KOQ51162__46__1 [KOQ51162.1]
   MetaNetX MNXR103269

31. Phosphatidylserine decarboxylase (n-C16:0) (PSD160), EC 4.1.1.65
   H+ + Phosphatidylserine (dihexadecanoyl, n-C16:0) → Phosphatidylethanolamine (dihexadecanoyl, n-C16:0) + CO2  (cytoplasm)
   Genes: G_KOQ48945__46__1 [KOQ48945.1]
   MetaNetX MNXR103232

32. Glycerol-3-phosphate acyltransferase (C16:1) (G3PAT161), EC 2.3.1.15
   Glycerol 3-phosphate + Cis-hexadec-9-enoyl-[acyl-carrier protein] (n-C16:1) → 1-hexadec-9-enoyl-sn-glycerol 3-phosphate + Acyl carrier protein  (cytoplasm)
   Genes: G_KOQ41104__46__1 [KOQ41104.1]
   MetaNetX MNXR99859

33. 1-hexadec-7-enoyl-sn-glycerol 3-phosphate O-acyltransferase (n-C16:1) (AGPAT161), EC 2.3.1.51
   Cis-hexadec-9-enoyl-[acyl-carrier protein] (n-C16:1) + 1-hexadec-9-enoyl-sn-glycerol 3-phosphate → 1,2-dihexadec-9-enoyl-sn-glycerol 3-phosphate + Acyl carrier protein  (cytoplasm)
   Genes: G_KOQ49068__46__1 [KOQ49068.1] or G_KOQ41932__46__1 [KOQ41932.1]
   MetaNetX MNXR95564

34. CDP-diacylglycerol synthetase (n-C16:1) (DASYN161), EC 2.7.7.41
   H+ + CTP + 1,2-dihexadec-9-enoyl-sn-glycerol 3-phosphate → CDP-1,2-dihexadec-9-enoylglycerol + Diphosphate  (cytoplasm)
   Genes: G_KOQ50711__46__1 [KOQ50711.1]
   MetaNetX MNXR97159

35. Phosphatidylserine syntase (n-C16:1) (PSSA161), EC 2.7.8.8
   CDP-1,2-dihexadec-9-enoylglycerol + L-Serine → H+ + Phosphatidylserine (dihexadec-9-enoyl, n-C16:1) + CMP  (cytoplasm)
   Genes: G_KOQ51162__46__1 [KOQ51162.1]
   MetaNetX MNXR103270

36. Phosphatidylserine decarboxylase (n-C16:1) (PSD161), EC 4.1.1.65
   H+ + Phosphatidylserine (dihexadec-9-enoyl, n-C16:1) → Phosphatidylethanolamine (dihexadec-9enoyl, n-C16:1) + CO2  (cytoplasm)
   Genes: G_KOQ48945__46__1 [KOQ48945.1]
   MetaNetX MNXR103233

37. Cyclopropane fatty acid synthase (Phosphatidylethanolamine, n-C16:0) (CFAS160E), EC 2.1.1.79
   2 S-Adenosyl-L-methionine + Phosphatidylethanolamine (dihexadec-9enoyl, n-C16:1) → 2 H+ + Cyclopropane phosphatidylethanolamine (dihexadec-9,10-cyclo-anoyl, n-C16:0 cyclo) + 2 S-Adenosyl-L-homocysteine  (cytoplasm)
   Genes: G_KOQ43928__46__1 [KOQ43928.1] or G_KOQ50381__46__1 [KOQ50381.1]
   MetaNetX MNXR96652

38. Phosphatidylglycerol synthase (n-C16:1) (PGSA161), EC 2.7.8.5
   CDP-1,2-dihexadec-9-enoylglycerol + Glycerol 3-phosphate → H+ + Phosphatidylglycerophosphate (dihexadec-9-enoyl, n-C16:1) + CMP  (cytoplasm)
   Genes: G_KOQ37491__46__1 [KOQ37491.1]
   MetaNetX MNXR102594

39. Phosphatidylglycerol phosphate phosphatase (n-C16:1) (PGPP161), EC 3.1.3.27
   Phosphatidylglycerophosphate (dihexadec-9-enoyl, n-C16:1) + H2O → Phosphatidylglycerol (dihexadec-9-enoyl, n-C16:1) + Phosphate  (cytoplasm)
   Genes: G_KOQ42894__46__1 [KOQ42894.1]
   MetaNetX MNXR102565

40. Cyclopropane fatty acid synthase (Phosphatidylglycerol, n-C16:0) (CFAS160G), EC 2.1.1.79
   Phosphatidylglycerol (dihexadec-9-enoyl, n-C16:1) + 2 S-Adenosyl-L-methionine → 2 H+ + 2 S-Adenosyl-L-homocysteine + Cyclopropane phosphatidylglycerol (dihexadec-9,10-cyclo-anoyl, n-C16:0 cyclo)  (cytoplasm)
   Genes: G_KOQ43928__46__1 [KOQ43928.1] or G_KOQ50381__46__1 [KOQ50381.1]
   MetaNetX MNXR96653

41. Glycerol-3-phosphate acyltransferase (C12:0) (G3PAT120), EC 2.3.1.15
   Glycerol 3-phosphate + Dodecanoyl-ACP (n-C12:0ACP) → 1-dodecanoyl-sn-glycerol 3-phosphate + Acyl carrier protein  (cytoplasm)
   Genes: G_KOQ41104__46__1 [KOQ41104.1]
   MetaNetX MNXR99854

42. 1-tetradecanoyl-sn-glycerol 3-phosphate O-acyltransferase (n-C12:0) (AGPAT120), EC 2.3.1.51
   Dodecanoyl-ACP (n-C12:0ACP) + 1-dodecanoyl-sn-glycerol 3-phosphate → 1,2-didodecanoyl-sn-glycerol 3-phosphate + Acyl carrier protein  (cytoplasm)
   Genes: G_KOQ49068__46__1 [KOQ49068.1] or G_KOQ41932__46__1 [KOQ41932.1]
   MetaNetX MNXR95558

43. CDP-diacylglycerol synthetase (n-C12:0) (DASYN120), EC 2.7.7.41
   H+ + CTP + 1,2-didodecanoyl-sn-glycerol 3-phosphate → CDP-1,2-didodecanoylglycerol + Diphosphate  (cytoplasm)
   Genes: G_KOQ50711__46__1 [KOQ50711.1]
   MetaNetX MNXR97154

44. Phosphatidylglycerol synthase (n-C12:0) (PGSA120), EC 2.7.8.5
   CDP-1,2-didodecanoylglycerol + Glycerol 3-phosphate → H+ + CMP + Phosphatidylglycerophosphate (didodecanoyl, n-C12:0)  (cytoplasm)
   Genes: G_KOQ37491__46__1 [KOQ37491.1]
   MetaNetX MNXR102589

45. Phosphatidylglycerol phosphate phosphatase (n-C14:0) (PGPP120), EC 3.1.3.27
   H2O + Phosphatidylglycerophosphate (didodecanoyl, n-C12:0) → Phosphate + Phosphatidylglycerol (didodecanoyl, n-C12:0)  (cytoplasm)
   Genes: G_KOQ42894__46__1 [KOQ42894.1]
   MetaNetX MNXR102560

46. Phosphatidylserine syntase (n-C12:0) (PSSA120), EC 2.7.8.8
   CDP-1,2-didodecanoylglycerol + L-Serine → H+ + Phosphatidylserine (didodecanoyl, n-C12:0) + CMP  (cytoplasm)
   Genes: G_KOQ51162__46__1 [KOQ51162.1]
   MetaNetX MNXR103266

47. Phosphatidylserine decarboxylase (n-C12:0) (PSD120), EC 4.1.1.65
   H+ + Phosphatidylserine (didodecanoyl, n-C12:0) → Phosphatidylethanolamine (didodecanoyl, n-C12:0) + CO2  (cytoplasm)
   Genes: G_KOQ48945__46__1 [KOQ48945.1]
   MetaNetX MNXR103229

48. Acyl-phosphate:glycerol-3-phosphate acyltransferase (C12:0) (APG3PAT120)
   Glycerol 3-phosphate + Dodecanoly-phosphate (n-C12:0) → H+ + Phosphate + 1-dodecanoyl-sn-glycerol 3-phosphate  (cytoplasm)
   Genes: G_KOQ42653__46__1 [KOQ42653.1]
   MetaNetX MNXR95869

49. Acyl-phosphate:glycerol-3-phosphate acyltransferase (C18:0) (APG3PAT180)
   Glycerol 3-phosphate + Octadecanoyl-phosphate (n-C18:0) → H+ + Phosphate + 1-octadecanoyl-sn-glycerol 3-phosphate  (cytoplasm)
   Genes: G_KOQ42653__46__1 [KOQ42653.1]
   MetaNetX MNXR95874

50. 1-octadecanoyl-sn-glycerol 3-phosphate O-acyltransferase (n-C18:0) (AGPAT180), EC 2.3.1.51
   Octadecanoyl-ACP (n-C18:0ACP) + 1-octadecanoyl-sn-glycerol 3-phosphate → 1,2-dioctadecanoyl-sn-glycerol 3-phosphate + Acyl carrier protein  (cytoplasm)
   Genes: G_KOQ49068__46__1 [KOQ49068.1] or G_KOQ41932__46__1 [KOQ41932.1]
   MetaNetX MNXR95565

51. CDP-diacylglycerol synthetase (n-C18:0) (DASYN180), EC 2.7.7.41
   H+ + CTP + 1,2-dioctadecanoyl-sn-glycerol 3-phosphate → CDP-1,2-dioctadecanoylglycerol + Diphosphate  (cytoplasm)
   Genes: G_KOQ50711__46__1 [KOQ50711.1]
   MetaNetX MNXR97160

52. Phosphatidylserine syntase (n-C18:0) (PSSA180), EC 2.7.8.8
   L-Serine + CDP-1,2-dioctadecanoylglycerol → H+ + Phosphatidylserine (dioctadecanoyl, n-C18:0) + CMP  (cytoplasm)
   Genes: G_KOQ51162__46__1 [KOQ51162.1]
   MetaNetX MNXR103271

53. Phosphatidylserine decarboxylase (n-C18:0) (PSD180), EC 4.1.1.65
   H+ + Phosphatidylserine (dioctadecanoyl, n-C18:0) → Phosphatidylethanolamine (dioctadecanoyl, n-C18:0) + CO2  (cytoplasm)
   Genes: G_KOQ48945__46__1 [KOQ48945.1]
   MetaNetX MNXR103234

54. Acyl-phosphate:glycerol-3-phosphate acyltransferase (C16:1) (APG3PAT161)
   Glycerol 3-phosphate + Hexadecanoyl-phosphate (n-C16:1) → H+ + Phosphate + 1-hexadec-9-enoyl-sn-glycerol 3-phosphate  (cytoplasm)
   Genes: G_KOQ42653__46__1 [KOQ42653.1]
   MetaNetX MNXR95873

55. Acyl-phosphate:glycerol-3-phosphate acyltransferase (C16:0) (APG3PAT160)
   Glycerol 3-phosphate + Hexadecanoyl-phosphate (n-C16:0) → H+ + 1-hexadecanoyl-sn-glycerol 3-phosphate + Phosphate  (cytoplasm)
   Genes: G_KOQ42653__46__1 [KOQ42653.1]
   MetaNetX MNXR95872

56. Acyl-phosphate:glycerol-3-phosphate acyltransferase (C18:1) (APG3PAT181)
   Glycerol 3-phosphate + Octadecanoyl-phosphate (n-C18:1) → 1-octadec-11-enoyl-sn-glycerol 3-phosphate + H+ + Phosphate  (cytoplasm)
   Genes: G_KOQ42653__46__1 [KOQ42653.1]
   MetaNetX MNXR95875

57. Acyl-phosphate:glycerol-3-phosphate acyltransferase (C14:1) (APG3PAT141)
   Glycerol 3-phosphate + Tetradecanoyl-phosphate (n-C14:1) → H+ + Phosphate + 1-tetradec-7-enoyl-sn-glycerol 3-phosphate  (cytoplasm)
   Genes: G_KOQ42653__46__1 [KOQ42653.1]
   MetaNetX MNXR95871

58. Acyl-phosphate:glycerol-3-phosphate acyltransferase (C14:0) (APG3PAT140)
   Glycerol 3-phosphate + Tetradecanoyl-phosphate (n-C14:0) → H+ + Phosphate + 1-tetradecanoyl-sn-glycerol 3-phosphate  (cytoplasm)
   Genes: G_KOQ42653__46__1 [KOQ42653.1]
   MetaNetX MNXR95870

59. Glycerol-3-phosphate acyltransferase (C18:0) (G3PAT180), EC 2.3.1.15
   Glycerol 3-phosphate + Octadecanoyl-ACP (n-C18:0ACP) → 1-octadecanoyl-sn-glycerol 3-phosphate + Acyl carrier protein  (cytoplasm)
   Genes: G_KOQ42653__46__1 [KOQ42653.1]
   MetaNetX MNXR99860

60. Glycerophosphodiester phosphodiesterase (Glycerophosphoinositol) (GPDDA5), EC 3.1.4.44
   H2O + Sn-Glycero-3-phospho-1-inositol → H+ + Glycerol 3-phosphate + Myo-Inositol  (cytoplasm)
   Genes: G_KOQ43663__46__1 [KOQ43663.1]
   Rhea 16502, 16501; KEGG R01193; MetaNetX MNXR100414

61. Glycerophosphodiester phosphodiesterase (Glycerophosphocholine) (GPDDA1pp), EC 3.1.4.46, 3.1.4.2
   H2O + Sn-Glycero-3-phosphocholine → H+ + Choline + Glycerol 3-phosphate  (periplasm)
   Genes: G_KOQ43663__46__1 [KOQ43663.1]
   Rhea 16061, 16063; KEGG R01030; MetaNetX MNXR100410

62. Glycerophosphodiester phosphodiesterase (Glycerophosphoserine) (GPDDA3pp), EC 3.1.4.46
   H2O + Glycerophosphoserine → H+ + L-Serine + Glycerol 3-phosphate  (periplasm)
   Genes: G_KOQ43663__46__1 [KOQ43663.1]
   Rhea 29877, 29875; MetaNetX MNXR100412

63. Glycerophosphodiester phosphodiesterase (Glycerophosphoglycerol) (GPDDA4), EC 3.1.4.46
   Glycerophosphoglycerol + H2O → H+ + Glycerol 3-phosphate + Glycerol  (cytoplasm)
   Genes: G_KOQ43663__46__1 [KOQ43663.1]
   MetaNetX MNXR100413

64. Lysophospholipase L2 (2-acylglycerophosphoethanolamine, n-C18:0) (LPLIPAL2E180), EC 3.1.1.5
   H2O + 2-Acyl-sn-glycero-3-phosphoethanolamine (n-C18:0) → H+ + Octadecanoate (n-C18:0) + Sn-Glycero-3-phosphoethanolamine  (cytoplasm)
   Genes: G_KOQ50258__46__1 [KOQ50258.1]
   MetaNetX MNXR101188

65. Glycerophosphodiester phosphodiesterase (Glycerophosphoethanolamine) (GPDDA2), EC 3.1.4.46, 3.1.4.2
   Sn-Glycero-3-phosphoethanolamine + H2O → H+ + Glycerol 3-phosphate + Ethanolamine  (cytoplasm)
   Genes: G_KOQ43663__46__1 [KOQ43663.1]
   Rhea 29320, 29322; KEGG R01470; MetaNetX MNXR100411

66. 2-acyl-glycerophospho-glycerol acyltransferase (n-C18:0) (2AGPGAT180)
   Octadecanoate (n-C18:0) + 2-Acyl-sn-glycero-3-phosphoglycerol (n-C18:0) + ATP → Diphosphate + Phosphatidylglycerol (dioctadecanoyl, n-C18:0) + AMP  (cytoplasm)
   Genes: G_KOQ49087__46__1 [KOQ49087.1]
   MetaNetX MNXR94776

67. 2-acyl-glycerophospho-ethanolamine acyltransferase (n-C18:0) (2AGPEAT180), EC 2.3.1.40
   Octadecanoate (n-C18:0) + ATP + 2-Acyl-sn-glycero-3-phosphoethanolamine (n-C18:0) → Diphosphate + Phosphatidylethanolamine (dioctadecanoyl, n-C18:0) + AMP  (cytoplasm)
   Genes: G_KOQ37503__46__1 [KOQ37503.1] or G_KOQ48259__46__1 [KOQ48259.1] or G_KOQ38205__46__1 [KOQ38205.1] or G_KOQ45579__46__1 [KOQ45579.1] or G_KOQ46506__46__1 [KOQ46506.1] or G_KOQ49087__46__1 [KOQ49087.1]
   MetaNetX MNXR94762

68. Apolipoprotein N-acyltransferase (phosphatidylethanolamine, periplasm) (ALPATE160pp)
   Applipoprotein + Phosphatidylethanolamine (dihexadecanoyl, n-C16:0) → Lipoprotein + 2-Acyl-sn-glycero-3-phosphoethanolamine (n-C16:0)  (periplasm)
   Genes: G_KOQ38089__46__1 [KOQ38089.1]
   MetaNetX MNXR95782

69. Phosphatidylglycerol phosphate phosphatase (periplasm, n-C14:0) (PGPP140pp)
   H2O + Phosphatidylglycerophosphate (ditetradecanoyl, n-C14:0) → Phosphatidylglycerol (ditetradecanoyl, n-C14:0) + Phosphate  (periplasm)
   Genes: G_KOQ42894__46__1 [KOQ42894.1]
   MetaNetX MNXR102561

70. Cardiolipin synthase (periplasmic, n-C14:0) (CLPNS140pp)
   2 Phosphatidylglycerol (ditetradecanoyl, n-C14:0) ⇌ Cardiolipin (tetratetradecanoyl, n-C14:0) + Glycerol  (periplasm)
   Genes: G_KOQ51561__46__1 [KOQ51561.1] or G_KOQ49614__46__1 [KOQ49614.1] or G_KOQ39974__46__1 [KOQ39974.1]
   MetaNetX MNXR96782

71. Cardiolipin synthase (periplasmic, n-C18:1) (CLPNS181pp)
   2 Phosphatidylglycerol (dioctadec-11-enoyl, n-C18:1) ⇌ Glycerol + Cardiolipin (tetraoctadec-11-enoyl, n-C18:1)  (periplasm)
   Genes: G_KOQ51561__46__1 [KOQ51561.1] or G_KOQ39974__46__1 [KOQ39974.1]
   MetaNetX MNXR96788

72. Cardiolipin synthase (periplasmic, n-C14:1) (CLPNS141pp)
   2 Phosphatidylglycerol (ditetradec-7-enoyl, n-C14:1) ⇌ Cardiolipin (tetratetradec-7-enoyl, n-C14:1) + Glycerol  (periplasm)
   Genes: G_KOQ51561__46__1 [KOQ51561.1] or G_KOQ49614__46__1 [KOQ49614.1] or G_KOQ39974__46__1 [KOQ39974.1]
   MetaNetX MNXR96783

73. Cardiolipin synthase (periplasmic, n-C16:1) (CLPNS161pp)
   2 Phosphatidylglycerol (dihexadec-9-enoyl, n-C16:1) ⇌ Glycerol + Cardiolipin (tetrahexadec-9-enoyl, n-C16:1)  (periplasm)
   MetaNetX MNXR96786

74. Cardiolipin hydrolase (periplasm, n-C16:1) (CLPNH161pp)
   H2O + Cardiolipin (tetrahexadec-9-enoyl, n-C16:1) → H+ + 1,2-dihexadec-9-enoyl-sn-glycerol 3-phosphate + Phosphatidylglycerol (dihexadec-9-enoyl, n-C16:1)  (periplasm)
   MetaNetX MNXR96778

75. Cardiolipin synthase (periplasmic, n-C18:0) (CLPNS180pp)
   2 Phosphatidylglycerol (dioctadecanoyl, n-C18:0) ⇌ Glycerol + Cardiolipin (tetraoctadecanoyl, n-C18:0)  (periplasm)
   Genes: G_KOQ51561__46__1 [KOQ51561.1]
   MetaNetX MNXR96787

76. Cardiolipin synthase (periplasmic, n-C12:0) (CLPNS120pp)
   2 Phosphatidylglycerol (didodecanoyl, n-C12:0) ⇌ Cardiolipin (tetradodecanoyl, n-C12:0) + Glycerol  (periplasm)
   Genes: G_KOQ51561__46__1 [KOQ51561.1]
   MetaNetX MNXR96781

77. Cardiolipin synthase (periplasmic, n-C16:0) (CLPNS160pp)
   2 Phosphatidylglycerol (dihexadecanoyl, n-C16:0) ⇌ Glycerol + Cardiolipin (tetrahexadecanoyl, n-C16:0)  (periplasm)
   Genes: G_KOQ51561__46__1 [KOQ51561.1]
   MetaNetX MNXR96784

78. Phosphatidylglycerol phosphate phosphatase (periplasm, n-C14:1) (PGPP141pp)
   H2O + Phosphatidylglycerophosphate (ditetradec-7-enoyl, n-C14:1) → Phosphatidylglycerol (ditetradec-7-enoyl, n-C14:1) + Phosphate  (periplasm)
   Genes: G_KOQ42894__46__1 [KOQ42894.1]
   MetaNetX MNXR102562

79. Phospholipase A2 (phosphatidylglycerol, n-C14:1) (periplasm) (PLIPA2G141pp)
   H2O + Phosphatidylglycerol (ditetradec-7-enoyl, n-C14:1) → H+ + Tetradecenoate (n-C14:1) + 1-Acyl-sn-glycero-3-phosphoglycerol (n-C14:1)  (periplasm)
   Genes: G_KOQ45026__46__1 [KOQ45026.1]
   MetaNetX MNXR103005

80. Lysophospholipase L1 (2-acylglycerophosphoglycerol, n-C14:1) (periplasm) (LPLIPAL1G141pp)
   H2O + 1-Acyl-sn-glycero-3-phosphoglycerol (n-C14:1) → H+ + Tetradecenoate (n-C14:1) + Glycerophosphoglycerol  (periplasm)
   Genes: G_KOQ39364__46__1 [KOQ39364.1]
   MetaNetX MNXR101157

81. Glycerophosphodiester phosphodiesterase (Glycerophosphoglycerol) (GPDDA4pp), EC 3.1.4.46
   H2O + Glycerophosphoglycerol → H+ + Glycerol + Glycerol 3-phosphate  (periplasm)
   Genes: G_KOQ43663__46__1 [KOQ43663.1]
   MetaNetX MNXR100413